One subsystem of AGORA2 Bifidobacterium longum E18, a genome-scale metabolic model of Bifidobacterium longum E18, version 2.01: 8 reactions and 7 genes.

reaction | equation | compartment | EC | gene rule | PMID
dihydrodipicolinate synthase | L-Aspartate 4-semialdehyde + Pyruvate -> 2,3-Dihydrodipicolinate + 2 H2O + H+ | cytosol | 4.3.3.7 | 1322347.3.peg.443 | -
dihydrodipicolinate reductase (NADPH) | 2,3-Dihydrodipicolinate + H+ + NADPH -> NADP+ + 2,3,4,5-Tetrahydrodipicolinate | cytosol | 1.3.1.26 | 1322347.3.peg.442 | -
tetrahydrodipicolinate succinylase | H2O + Succinyl-CoA + 2,3,4,5-Tetrahydrodipicolinate -> CoA + N-Succinyl-2-L-amino-6-oxoheptanedioate | cytosol | 2.3.1.117 | 1322347.3.peg.1588 | -
succinyldiaminopimelate transaminase | 2-Oxoglutarate + N-Succinyl-LL-2,6-diaminoheptanedioate <-> L-glutamate + N-Succinyl-2-L-amino-6-oxoheptanedioate | cytosol | 2.6.1.17 | 1322347.3.peg.1763 | -
L-2-Amino-6-oxopimelate conversion to 2,3,4,5-Tetrahydrodipicolinate (spontaneous) | L-2-Amino-6-oxopimelate -> H2O + H+ + 2,3,4,5-Tetrahydrodipicolinate | cytosol | - | - | -
succinyl-diaminopimelate desuccinylase | H2O + N-Succinyl-LL-2,6-diaminoheptanedioate -> LL-2,6-Diaminoheptanedioate + Succinate | cytosol | 3.5.1.18 | 1322347.3.peg.1987 | -
diaminopimelate epimerase | LL-2,6-Diaminoheptanedioate <-> meso-2,6-Diaminoheptanedioate | cytosol | 5.1.1.7 | 1322347.3.peg.1413 | -
diaminopimelate decarboxylase | meso-2,6-Diaminoheptanedioate + H+ -> CO2 + L-lysine | cytosol | 4.1.1.20 | 1322347.3.peg.1978 | -

Subsystem: Lysine metabolism